Cardiolipin Biosynthesis CL(14:1(11Z)/14:1(9Z)/18:0/22:1(11Z)) (PW009631)

Organism: Saccharomyces cerevisiae S288C
Source: YMDB

Reactions of these enzymes among the pathway's metabolites
1. CDP-DG(16:0/16:0) + Glycerol 3-phosphate => PGP(16:0/16:0) + hydron + Cytidine monophosphate; enzyme: CDP-diacylglycerol--glycerol-3-phosphate 3-phosphatidyltransferase (PGS1)
2. PGP(16:0/16:0) + water => phosphate + PG(16:0/16:0); enzyme: Phosphatidylglycerophosphatase GEP4, mitochondrial (GEP4)
3. PG(16:0/16:0) + CDP-DG(16:0/16:0) => Cytidine monophosphate + Hydrogen Ion + CL(14:1(11Z)/14:1(9Z)/18:0/22:1(11Z)); enzyme: Cardiolipin synthase (CRD1)
4. CL(14:1(11Z)/14:1(9Z)/18:0/22:1(11Z)) => 1-MLCL(0:0/16:0/16:0/16:0); enzyme: Cld1p (N1P9W4)
5. PA(14:1(11Z)/14:1(9Z)) + Hydrogen Ion + Cytidine triphosphate => Pyrophosphate + CDP-DG(14:1(11Z)/14:1(9Z)); enzyme: Phosphatidate cytidylyltransferase (CDS1), Phosphatidate cytidylyltransferase, mitochondrial (TAM41)
6. CDP-DG(14:1(11Z)/14:1(9Z)) + Glycerol 3-phosphate => PGP(16:0/16:0) + Hydrogen Ion + Cytidine monophosphate; enzyme: CDP-diacylglycerol--glycerol-3-phosphate 3-phosphatidyltransferase (PGS1)
7. 2-MLCL(16:0/16:0/16:0/0:0) => CL(14:1(11Z)/14:1(9Z)/18:0/22:1(11Z)); enzyme: Taz1p (N1NWI7)

Proteins
Probable 1-acyl-sn-glycerol-3-phosphate acyltransferase (SLC1, YDL052C, P33333); Glycerol-3-phosphate O-acyltransferase 1 (GPT1, YBL011W, P32784); Glycerol-3-phosphate O-acyltransferase 2 (GPT2, YKR067W, P36148); Lysophospholipid acyltransferase (ALE1, YOR175C, Q08548); CDP-diacylglycerol--glycerol-3-phosphate 3-phosphatidyltransferase (PGS1, YCL004W, P25578); Phosphatidate cytidylyltransferase (CDS1, YBR029C, P38221); Cardiolipin synthase (CRD1, YDL142C, Q07560); Lipase 5 (TGL5, YOR081C, Q12043); Lipase 4 (TGL4, YKR089C, P36165); Phosphatidylglycerophosphatase GEP4, mitochondrial (GEP4, YHR100C, P38812); Taz1p (N1NWI7); Cld1p (N1P9W4); Mitochondrial distribution and morphology protein 35 (MDM35, YKL053C-A, O60200); Mitochondrial distribution and morphology protein 10 (MDM10, YAL010C, P18409); Maintenance of mitochondrial morphology protein 1 (MMM1, YLL006W, P41800); Mitochondrial distribution and morphology protein 34 (MDM34, YGL219C, P53083); Phosphatidate cytidylyltransferase, mitochondrial (TAM41, YGR046W, P53230); Protein UPS1, mitochondrial (UPS1, YLR193C, Q05776); Lysophosphatidic acid:oleoyl-CoA acyltransferase 1 (LOA1, YPR139C, Q06508); Mitochondrial distribution and morphology protein 12 (MDM12, YOL009C, Q92328)

Metabolites
Coenzyme A; Glycerol 3-phosphate; Pyrophosphate; LPA(16:0/0:0); Cytidine triphosphate; Palmityl-CoA; Dihydroxyacetone phosphate; Cytidine monophosphate; NADPH; NADP; hexadec-2-enoyl-CoA; palmitoyl-CoA; hydron; water; phosphate; PA(16:0/16:1(9Z)); CL(14:1(11Z)/14:1(9Z)/18:0/22:1(11Z)); 1-MLCL(0:0/16:0/16:0/16:0); 2-MLCL(16:0/16:0/16:0/0:0); CDP-DG(14:1(11Z)/14:1(9Z)); CDP-DG(16:0/16:0); PA(14:1(11Z)/14:1(9Z)); PGP(16:0/16:0); PG(16:0/16:0); Glycerone phosphate